# Metabolic pathways - Polynucleobacter wuianus (part 5 of 6)
KEGG pathway pwu01100
Organism: Polynucleobacter wuianus (Prokaryotes > Bacteria > Betaproteobacteria > Polynucleobacter)
The steps and any description are KEGG's general ones. This genome's genes are matched to them by orthology.

Further reactions
Sulfite <=> Hydrogen sulfide. Hydrogen sulfide + 3 NADP+ + 3 H2O <=> Sulfite + 3 NADPH + 3 H+ (R00858, EC 1.8.1.2). Catalysed by sulfite reductase (NADPH) hemoprotein beta-component: A8O14_01685.
Dihydrolipoylprotein <=> Lipoylprotein. Dihydrolipoylprotein + NAD+ <=> Lipoylprotein + NADH + H+ (R03815, EC 1.8.1.4). Catalysed by dihydrolipoyl dehydrogenase: A8O14_04155, A8O14_04610.
1-Acyl-sn-glycerol 3-phosphate <=> Phosphatidate. Phosphatidate + CoA <=> 1-Acyl-sn-glycerol 3-phosphate + Acyl-CoA (R02241, EC 2.3.1.51). Catalysed by 1-acyl-sn-glycerol-3-phosphate acyltransferase: A8O14_05015, A8O14_10435.
2,5-Dioxopentanoate <=> 2-Oxoglutarate. 2,5-Dioxopentanoate + NADP+ + H2O <=> 2-Oxoglutarate + NADPH + H+ (R00264, EC 1.2.1.26). Catalysed by 2,5-dioxopentanoate dehydrogenase: A8O14_03735.
(S)-1-Pyrroline-5-carboxylate <=> L-Proline. L-Proline + NAD+ <=> (S)-1-Pyrroline-5-carboxylate + NADH + H+ (R01248, EC 1.5.1.2). Catalysed by pyrroline-5-carboxylate reductase: A8O14_09905.
dTDP-4-oxo-6-deoxy-D-glucose <=> dTDP-4-amino-4,6-dideoxy-D-galactose. dTDP-4-amino-4,6-dideoxy-D-galactose + 2-Oxoglutarate <=> dTDP-4-oxo-6-deoxy-D-glucose + L-Glutamate (R04438, EC 2.6.1.59). Catalysed by dTDP-4-amino-4,6-dideoxygalactose transaminase: A8O14_01660.
Succinate semialdehyde <=> Succinate. Succinate semialdehyde + NAD+ + H2O <=> Succinate + NADH + H+ (R00713, EC 1.2.1.16). Catalysed by succinate-semialdehyde dehydrogenase / glutarate-semialdehyde dehydrogenase: gabD.
Succinate semialdehyde <=> Succinate. Succinate semialdehyde + NADP+ + H2O <=> Succinate + NADPH + H+ (R00714, EC 1.2.1.16, 1.2.1.79). Catalysed by succinate-semialdehyde dehydrogenase / glutarate-semialdehyde dehydrogenase: gabD.
Prephenate <=> L-Arogenate. Oxaloacetate + L-Arogenate <=> L-Aspartate + Prephenate (R01731, EC 2.6.1.57). Catalysed by aromatic-amino-acid transaminase: A8O14_02335.
L-Arogenate <=> L-Phenylalanine. L-Arogenate <=> L-Phenylalanine + H2O + CO2 (R00691, EC 4.2.1.51). Catalysed by chorismate mutase / prephenate dehydratase: A8O14_07770.
UDP-glucuronate <=> UDP-D-xylose. UDP-glucuronate <=> UDP-D-xylose + CO2 (R01384, EC 4.1.1.35). Catalysed by UDP-glucuronate decarboxylase: A8O14_01395.
D-Glucose 1-phosphate <=> D-Glucose 6-phosphate (R08639, EC 5.4.2.2). Catalysed by phosphomannomutase / phosphoglucomutase: A8O14_06015.
Hexadecanoic acid <=> Palmitoyl-CoA. ATP + Hexadecanoic acid + CoA <=> AMP + Palmitoyl-CoA + Diphosphate (R01280, EC 6.2.1.3). Catalysed by long-chain-fatty-acid---CoA ligase: A8O14_05635.
Ubiquinone + NADH + H+ => Ubiquinol + NAD+. Ubiquinone + NADH + H+ + 4 H+ <=> Ubiquinol + NAD+ + 4 H+ (R11945, EC 7.1.1.2). Catalysed by NADH-quinone oxidoreductase subunit A: A8O14_04735; NADH-quinone oxidoreductase subunit B: A8O14_04740; NADH-quinone oxidoreductase subunit C: A8O14_04745; NADH-quinone oxidoreductase subunit D: A8O14_04750; NADH-quinone oxidoreductase subunit E: A8O14_04755; NADH-quinone oxidoreductase subunit F: A8O14_04760; NADH-quinone oxidoreductase subunit G: A8O14_04765; NADH-quinone oxidoreductase subunit H: A8O14_04770; NADH-quinone oxidoreductase subunit I: A8O14_04775; NADH-quinone oxidoreductase subunit J: A8O14_04780; NADH-quinone oxidoreductase subunit K: A8O14_04785; NADH-quinone oxidoreductase subunit L: A8O14_04790; NADH-quinone oxidoreductase subunit M: A8O14_04795; NADH-quinone oxidoreductase subunit N: A8O14_04800.
D-Ribose 5-phosphate <=> 5-Phospho-alpha-D-ribose 1-diphosphate. ATP + D-Ribose 5-phosphate <=> AMP + 5-Phospho-alpha-D-ribose 1-diphosphate (R01049, EC 2.7.6.1). Catalysed by ribose-phosphate pyrophosphokinase: A8O14_10715.
Thiosulfate <=> Sulfate. Thiosulfate + 5 H2O + 8 Ferricytochrome c <=> 2 Sulfate + 8 Ferrocytochrome c + 10 H+ (R10151). Catalysed by L-cysteine S-thiosulfotransferase: A8O14_04430, A8O14_06485; L-cysteine S-thiosulfotransferase: A8O14_04435, A8O14_06500; S-sulfosulfanyl-L-cysteine sulfohydrolase: A8O14_04440; sulfane dehydrogenase subunit SoxC: A8O14_02385; sulfur-oxidizing protein SoxY: A8O14_04420, A8O14_06495; sulfur-oxidizing protein SoxZ: A8O14_04425, A8O14_06490; S-disulfanyl-L-cysteine oxidoreductase SoxD: A8O14_02390.
Hydrogen sulfide <=> Sulfur. Hydrogen sulfide + 2 Ferricytochrome c <=> Sulfur + 2 Ferrocytochrome c + 2 H+ (R09499, EC 1.8.2.3). Catalysed by sulfide dehydrogenase [flavocytochrome c] flavoprotein chain: A8O14_06795; cytochrome subunit of sulfide dehydrogenase: A8O14_06790.
2-Oxoadipate <=> Glutaryl-CoA. 2-Oxoadipate + CoA + NAD+ <=> Glutaryl-CoA + CO2 + NADH + H+ (R01933, EC 1.2.1.-). Catalysed by dihydrolipoyl dehydrogenase: A8O14_04155, A8O14_04610; 2-oxoglutarate dehydrogenase E2 component (dihydrolipoamide succinyltransferase): A8O14_04605.
Presqualene diphosphate <=> 4,4'-Diapophytoene. Presqualene diphosphate <=> 4,4'-Diapophytoene + Diphosphate (R09793, EC 2.5.1.96). Catalysed by 4,4'-diapophytoene synthase: A8O14_01025.
Malonyl-[acyl-carrier protein] + Hexadecanoyl-[acp] <=> 3-Oxostearoyl-[acp]. Hexadecanoyl-[acp] + Malonyl-[acyl-carrier protein] <=> 3-Oxostearoyl-[acp] + Acyl-carrier protein + CO2 (R07762, EC 2.3.1.179). Catalysed by 3-oxoacyl-[acyl-carrier-protein] synthase II: A8O14_02040.
3-Oxostearoyl-[acp] <=> (3R)-3-Hydroxyoctadecanoyl-[acyl-carrier protein]. 3-Oxostearoyl-[acp] + NADPH + H+ <=> (3R)-3-Hydroxyoctadecanoyl-[acyl-carrier protein] + NADP+ (R07763, EC 1.1.1.100). Catalysed by 3-oxoacyl-[acyl-carrier protein] reductase: A8O14_01160, fabG, A8O14_05760.
(3R)-3-Hydroxyoctadecanoyl-[acyl-carrier protein] <=> (2E)-Octadecenoyl-[acp]. (3R)-3-Hydroxyoctadecanoyl-[acyl-carrier protein] <=> (2E)-Octadecenoyl-[acp] + H2O (R07764, EC 2.3.1.-, 4.2.1.-). Catalysed by 3-hydroxyacyl-[acyl-carrier-protein] dehydratase: A8O14_02860.
(2E)-Octadecenoyl-[acp] <=> Octadecanoyl-[acyl-carrier protein]. (2E)-Octadecenoyl-[acp] + NADH + H+ <=> Octadecanoyl-[acyl-carrier protein] + NAD+ (R07765, EC 1.3.1.9). Catalysed by enoyl-[acyl-carrier protein] reductase I: A8O14_06735.
CoA <=> Acyl-carrier protein. CoA + Apo-[acyl-carrier protein] <=> Adenosine 3',5'-bisphosphate + Acyl-carrier protein (R01625, EC 2.7.8.7). Catalysed by holo-[acyl-carrier protein] synthase: A8O14_02080.
Acetyl-CoA <=> Malonyl-CoA. Malonyl-CoA <=> Acetyl-CoA + CO2 (R00233, EC 4.1.1.9). Catalysed by malonyl-CoA decarboxylase: A8O14_07305.
Acetoacetyl-CoA <=> Acetoacetate. Succinyl-CoA + Acetoacetate <=> Succinate + Acetoacetyl-CoA (R00410, EC 2.8.3.5). Catalysed by 3-oxoacid CoA-transferase subunit A: A8O14_04515; 3-oxoacid CoA-transferase subunit B: A8O14_04520.
Acetoacetyl-CoA <=> (S)-3-Hydroxybutanoyl-CoA. (S)-3-Hydroxybutanoyl-CoA + NADP+ <=> Acetoacetyl-CoA + NADPH + H+ (R01976, EC 1.1.1.157). Catalysed by 3-hydroxybutyryl-CoA dehydrogenase: A8O14_04255, A8O14_06835, A8O14_08035.
(R)-3-Hydroxybutanoyl-CoA <=> Poly-beta-hydroxybutyrate. n (R)-3-Hydroxybutanoyl-CoA <=> Poly-beta-hydroxybutyrate + n CoA (R04254, EC 2.3.1.304). Catalysed by poly[(R)-3-hydroxyalkanoate] polymerase subunit PhaC: A8O14_05425.
Poly-beta-hydroxybutyrate <=> (R)-3-((R)-3-Hydroxybutanoyloxy)butanoate. Poly-beta-hydroxybutyrate + H2O <=> Poly[(R)-3-hydroxybutanoate]x + (R)-3-((R)-3-Hydroxybutanoyloxy)butanoate (R05118, EC 3.1.1.75). Catalysed by poly(3-hydroxybutyrate) depolymerase: A8O14_02330, A8O14_06600.
3-Oxopropanoate <=> beta-Alanine. L-Alanine + 3-Oxopropanoate <=> Pyruvate + beta-Alanine (R00907, EC 2.6.1.18). Catalysed by beta-alanine--pyruvate transaminase: A8O14_06545.
Propanoyl-CoA <=> (S)-Methylmalonyl-CoA. (S)-Methylmalonyl-CoA <=> Propanoyl-CoA + CO2 (R00923, EC 4.1.1.-). Catalysed by methylmalonyl-CoA decarboxylase: A8O14_06590.
Methylmalonate <=> (R)-Methylmalonyl-CoA. Methylmalonate + CoA + ATP <=> (R)-Methylmalonyl-CoA + AMP + Diphosphate (R03383, EC 6.2.1.-). Catalysed by malonyl-CoA/methylmalonyl-CoA synthetase: A8O14_07285.
2,5-Dichloro-4-oxohex-2-enedioate <=> 2,5-Dichloro-carboxymethylenebut-2-en-4-olide. 2,5-Dichloro-carboxymethylenebut-2-en-4-olide + H2O <=> 2,5-Dichloro-4-oxohex-2-enedioate (R06835, EC 3.1.1.45). Catalysed by carboxymethylenebutenolidase: A8O14_09520.
Fumarate <=> L-Aspartate. L-Aspartate <=> Fumarate + Ammonia (R00490, EC 4.3.1.1). Catalysed by aspartate ammonia-lyase: A8O14_09695.
L-Glutamate <=> L-Glutamine. L-Glutamine + H2O <=> L-Glutamate + Ammonia (R00256, EC 6.3.5.5). Catalysed by carbamoyl-phosphate synthase large subunit: A8O14_04890; carbamoyl-phosphate synthase small subunit: A8O14_04885.
L-Glutamate <=> D-Glutamate (R00260, EC 5.1.1.3). Catalysed by glutamate racemase: A8O14_06435.
2-Oxoglutarate <=> L-Glutamate. 2 L-Glutamate + NADP+ <=> L-Glutamine + 2-Oxoglutarate + NADPH + H+ (R00114, EC 1.4.1.13). Catalysed by glutamate synthase (NADPH) large chain: A8O14_00510; glutamate synthase (NADPH) small chain: gltD.
Glyoxylate <=> Glycolate. Glycolate + NADP+ <=> Glyoxylate + NADPH + H+ (R00465, EC 1.1.1.79). Catalysed by glyoxylate/hydroxypyruvate/2-ketogluconate reductase: A8O14_01950.
Glyoxylate <=> Glycolate. Glycolate + Acceptor <=> Glyoxylate + Reduced acceptor (R00476, EC 1.1.99.14). Catalysed by glycolate dehydrogenase FAD-linked subunit: A8O14_09885; glycolate dehydrogenase FAD-binding subunit: glcE; glycolate dehydrogenase iron-sulfur subunit: A8O14_09895.
L-Serine + Glyoxylate <=> Glycine + Hydroxypyruvate. L-Serine + Pyruvate <=> Hydroxypyruvate + L-Alanine (R00585, EC 2.6.1.51). Catalysed by alanine-glyoxylate transaminase / serine-glyoxylate transaminase / serine-pyruvate transaminase: A8O14_07430.
Hydroxypyruvate <=> 2-Hydroxy-3-oxopropanoate (R01394, EC 5.3.1.22). Catalysed by hydroxypyruvate isomerase: A8O14_05245.
Pyruvate <=> (S)-Lactate. (S)-Lactate + 2 Ferricytochrome c <=> Pyruvate + 2 Ferrocytochrome c + 2 H+ (R00196, EC 1.1.2.3). Catalysed by L-lactate dehydrogenase (cytochrome): lldD (A8O14_03305).
Acetate <=> Acetyl adenylate. ATP + Acetate <=> Diphosphate + Acetyl adenylate (R00316, EC 6.2.1.1). Catalysed by acetyl-CoA synthetase: A8O14_06425.
Acetyl adenylate <=> Acetyl-CoA. Acetyl adenylate + CoA <=> AMP + Acetyl-CoA (R00236, EC 6.2.1.1). Catalysed by acetyl-CoA synthetase: A8O14_06425.
Pyruvate <=> Acetyl-CoA. Pyruvate + CoA + NAD+ <=> Acetyl-CoA + CO2 + NADH + H+ (R00209, EC 1.2.1.104). Catalysed by pyruvate dehydrogenase E1 component: A8O14_04145; dihydrolipoyl dehydrogenase: A8O14_04155, A8O14_04610; pyruvate dehydrogenase E2 component (dihydrolipoyllysine-residue acetyltransferase): A8O14_04150.
D-Alanine <=> D-Alanyl-D-alanine. ATP + 2 D-Alanine <=> ADP + Orthophosphate + D-Alanyl-D-alanine (R01150, EC 6.3.2.4). Catalysed by D-alanine-D-alanine ligase: A8O14_00925.
Pyruvate <=> Mercaptopyruvate. Mercaptopyruvate + Thioredoxin <=> Hydrogen sulfide + Pyruvate + Thioredoxin disulfide (R03105, EC 2.8.1.2). Catalysed by thiosulfate/3-mercaptopyruvate sulfurtransferase: A8O14_03825, A8O14_09510.
Pyruvate <=> Acetate. Pyruvate + Ubiquinone + H2O <=> Acetate + Ubiquinol + CO2 (R03145, EC 1.2.5.1). Catalysed by pyruvate dehydrogenase (quinone): A8O14_07485.
L-Cysteine + [Enzyme]-cysteine <=> [Enzyme]-S-sulfanylcysteine. [Enzyme]-cysteine + L-Cysteine <=> [Enzyme]-S-sulfanylcysteine + L-Alanine (R07460, EC 2.8.1.7). Catalysed by cysteine desulfurase: A8O14_02350.
Phosphoenolpyruvate <=> Pyruvate. Nucleoside triphosphate + Pyruvate <=> NDP + Phosphoenolpyruvate (R02320, EC 2.7.1.40). Catalysed by pyruvate kinase: A8O14_10040.
Oxaloacetate <=> L-Aspartate. L-Aspartate + H2O + Oxygen <=> Oxaloacetate + Ammonia + Hydrogen peroxide (R00357, EC 1.4.3.16). Catalysed by L-aspartate oxidase: A8O14_06250.
2-Oxoglutarate <=> Succinyl-CoA. 2-Oxoglutarate + CoA + NAD+ <=> Succinyl-CoA + CO2 + NADH + H+ (R08549, EC 1.2.1.105). Catalysed by 2-oxoglutarate dehydrogenase E1 component: A8O14_04600; dihydrolipoyl dehydrogenase: A8O14_04155, A8O14_04610; 2-oxoglutarate dehydrogenase E2 component (dihydrolipoamide succinyltransferase): A8O14_04605.
(3S)-Citramalyl-CoA <=> (S)-2-Methylmalate. Succinyl-CoA + (S)-2-Methylmalate <=> Succinate + (3S)-Citramalyl-CoA (R03154, EC 2.8.3.22). Catalysed by itaconate CoA-transferase: A8O14_03175.
2-Methylpropanoyl-CoA <=> 2-Methylprop-2-enoyl-CoA. 2-Methylpropanoyl-CoA + Acceptor <=> 2-Methylprop-2-enoyl-CoA + Reduced acceptor (R02661, EC 1.3.8.7). Catalysed by acyl-CoA dehydrogenase: A8O14_03180.
2-Methylprop-2-enoyl-CoA <=> (S)-3-Hydroxyisobutyryl-CoA. 2-Methylprop-2-enoyl-CoA + H2O <=> (S)-3-Hydroxyisobutyryl-CoA (R04224, EC 4.2.1.17). Catalysed by enoyl-CoA hydratase: A8O14_00835.
(S)-3-Hydroxyisobutyrate <=> (S)-Methylmalonate semialdehyde. (S)-3-Hydroxyisobutyrate + NAD+ <=> (S)-Methylmalonate semialdehyde + NADH + H+ (R05066, EC 1.1.1.31). Catalysed by 3-hydroxyisobutyrate dehydrogenase: A8O14_03450.
(S)-Methylmalonate semialdehyde <=> Propanoyl-CoA. (S)-Methylmalonate semialdehyde + CoA + NAD+ <=> Propanoyl-CoA + CO2 + NADH + H+ (R00935, EC 1.2.1.27). Catalysed by malonate-semialdehyde dehydrogenase (acetylating) / methylmalonate-semialdehyde dehydrogenase: A8O14_04815.
(S)-Methylmalonate semialdehyde <=> L-3-Aminoisobutanoate. L-Alanine + (S)-Methylmalonate semialdehyde <=> Pyruvate + L-3-Aminoisobutanoate (R04187, EC 2.6.1.18). Catalysed by beta-alanine--pyruvate transaminase: A8O14_06545.
D-Phenylalanine <=> Phenylpyruvate. D-Phenylalanine + H2O + Quinone <=> Phenylpyruvate + Ammonia + Hydroquinone (R01374, EC 1.4.5.1). Catalysed by D-amino-acid dehydrogenase: A8O14_09030.
3-Fumarylpyruvate <=> Fumarate + Pyruvate. 3-Fumarylpyruvate + H2O <=> Fumarate + Pyruvate (R01085, EC 3.7.1.20). Catalysed by fumarylpyruvate hydrolase: A8O14_03570.
Itaconate <=> Itaconyl-CoA. ATP + Itaconate + CoA <=> ADP + Orthophosphate + Itaconyl-CoA (R02404, EC 6.2.1.5). Catalysed by succinyl-CoA synthetase alpha subunit: A8O14_10095; succinyl-CoA synthetase beta subunit: A8O14_10100.
Itaconate <=> Itaconyl-CoA. Succinyl-CoA + Itaconate <=> Succinate + Itaconyl-CoA (R02407, EC 2.8.3.-). Catalysed by itaconate CoA-transferase: A8O14_03175.
GTP <=> Guanosine 3'-diphosphate 5'-triphosphate. ATP + GTP <=> AMP + Guanosine 3'-diphosphate 5'-triphosphate (R00429, EC 2.7.6.5). Catalysed by GTP pyrophosphokinase: A8O14_04530; GTP diphosphokinase / guanosine-3',5'-bis(diphosphate) 3'-diphosphatase: A8O14_05800.
Guanosine 3'-diphosphate 5'-triphosphate <=> Guanosine 3',5'-bis(diphosphate). Guanosine 3'-diphosphate 5'-triphosphate + H2O <=> Guanosine 3',5'-bis(diphosphate) + Orthophosphate (R03409, EC 3.6.1.11, 3.6.1.40). Catalysed by exopolyphosphatase / guanosine-5'-triphosphate,3'-diphosphate pyrophosphatase: A8O14_04990.
Guanosine 3',5'-bis(diphosphate) <=> GDP. Guanosine 3',5'-bis(diphosphate) + H2O <=> GDP + Diphosphate (R00336, EC 3.1.7.2). Catalysed by GTP diphosphokinase / guanosine-3',5'-bis(diphosphate) 3'-diphosphatase: A8O14_05800.
GDP <=> GTP. GTP + Pyruvate <=> GDP + Phosphoenolpyruvate (R00430, EC 2.7.1.40). Catalysed by pyruvate kinase: A8O14_10040.
Xanthosine 5'-phosphate <=> Xanthosine. Xanthosine 5'-phosphate + H2O <=> Xanthosine + Orthophosphate (R02719, EC 3.1.3.5). Catalysed by 5'-nucleotidase: A8O14_06385, A8O14_07910, A8O14_10615; 5'/3'-nucleotidase: A8O14_03890.
Xanthosine <=> Xanthine. Xanthosine + Orthophosphate <=> Xanthine + alpha-D-Ribose 1-phosphate (R02297, EC 2.4.2.1). Catalysed by purine/pyrimidine-nucleoside phosphorylase: A8O14_09740.
dGTP <=> dGMP. dGTP + H2O <=> dGMP + Diphosphate (R01855, EC 3.6.1.-). Catalysed by XTP/dITP diphosphohydrolase: A8O14_05825.
Deoxyguanosine <=> dGMP. dGMP + H2O <=> Deoxyguanosine + Orthophosphate (R01968, EC 3.1.3.5). Catalysed by 5'-nucleotidase: A8O14_06385, A8O14_07910, A8O14_10615; 5'/3'-nucleotidase: A8O14_03890.
Dihydrofolate <=> Folate. Dihydrofolate + NAD+ <=> Folate + NADH + H+ (R02235, EC 1.5.1.3). Catalysed by dihydrofolate reductase: A8O14_01930.
Folate <=> Tetrahydrofolate. Tetrahydrofolate + 2 NAD+ <=> Folate + 2 NADH + 2 H+ (R00937, EC 1.5.1.3). Catalysed by dihydrofolate reductase: A8O14_01930.
Tetrahydrofolate <=> 10-Formyltetrahydrofolate. 10-Formyltetrahydrofolate + H2O <=> Formate + Tetrahydrofolate (R00944, EC 3.5.1.10). Catalysed by formyltetrahydrofolate deformylase: A8O14_06480.
Folinic acid <=> 5,10-Methenyltetrahydrofolate. ATP + Folinic acid + H+ <=> ADP + Orthophosphate + 5,10-Methenyltetrahydrofolate (R02301, EC 6.3.3.2). Catalysed by 5-formyltetrahydrofolate cyclo-ligase: A8O14_11110.
Tetrahydrofolate <=> 10-Formyltetrahydrofolate. L-Methionyl-tRNA + 10-Formyltetrahydrofolate <=> Tetrahydrofolate + N-Formylmethionyl-tRNA (R03940, EC 2.1.2.9). Catalysed by methionyl-tRNA formyltransferase: A8O14_02190, A8O14_07235, A8O14_11440.
Tetrahydrofolate <=> 5,10-Methenyltetrahydrofolate. 5'-Phosphoribosylglycinamide + 5,10-Methenyltetrahydrofolate + H2O <=> 5'-Phosphoribosyl-N-formylglycinamide + Tetrahydrofolate (R04326, EC 2.1.2.2). Catalysed by phosphoribosylglycinamide formyltransferase 1: A8O14_09660.
Folate <=> Tetrahydrofolate. Tetrahydrofolate + 2 NADP+ <=> Folate + 2 NADPH + 2 H+ (R00940, EC 1.5.1.3). Catalysed by dihydrofolate reductase: A8O14_01930.
Dihydrofolate <=> Folate. Dihydrofolate + NADP+ <=> Folate + NADPH + H+ (R02236, EC 1.5.1.3). Catalysed by dihydrofolate reductase: A8O14_01930.
Thiosulfate <=> Sulfite. Thiosulfate + Cyanide ion <=> Sulfite + Thiocyanate (R01931, EC 2.8.1.1). Catalysed by thiosulfate/3-mercaptopyruvate sulfurtransferase: A8O14_03825, A8O14_09510.
P1,P4-Bis(5'-adenosyl)tetraphosphate <=> ADP. P1,P4-Bis(5'-adenosyl)tetraphosphate + H2O <=> 2 ADP (R00125, EC 3.6.1.41). Catalysed by bis(5'-nucleosyl)-tetraphosphatase (symmetrical): A8O14_01290.
AMP <=> Adenosine. ATP + Adenosine <=> ADP + AMP (R00185, EC 2.7.1.20). Catalysed by adenosine kinase: A8O14_01125.
Adenosine <=> Adenine. Adenosine + Orthophosphate <=> Adenine + alpha-D-Ribose 1-phosphate (R01561, EC 2.4.2.1). Catalysed by purine-nucleoside/S-methyl-5'-thioadenosine phosphorylase / adenosine deaminase: A8O14_05430; purine/pyrimidine-nucleoside phosphorylase: A8O14_09740.
AMP <=> Adenine. AMP + Diphosphate <=> Adenine + 5-Phospho-alpha-D-ribose 1-diphosphate (R00190, EC 2.4.2.7). Catalysed by adenine phosphoribosyltransferase: A8O14_05645.
dATP <=> dADP. dATP + Pyruvate <=> dADP + Phosphoenolpyruvate (R01138, EC 2.7.1.40). Catalysed by pyruvate kinase: A8O14_10040.
dADP <=> dAMP. ATP + dAMP <=> ADP + dADP (R01547, EC 2.7.4.3). Catalysed by adenylate kinase: A8O14_01515.
dAMP <=> Deoxyadenosine. dAMP + H2O <=> Deoxyadenosine + Orthophosphate (R02088, EC 3.1.3.5). Catalysed by 5'-nucleotidase: A8O14_06385, A8O14_07910, A8O14_10615; 5'/3'-nucleotidase: A8O14_03890.
Cob(I)yrinate a,c diamide <=> Adenosyl cobyrinate a,c diamide. Cob(I)yrinate a,c diamide + ATP <=> Adenosyl cobyrinate a,c diamide + Triphosphate (R05220, EC 2.5.1.17). Catalysed by cob(I)alamin adenosyltransferase: A8O14_09880.
Phytyl diphosphate <=> Geranylgeranyl diphosphate. Geranylgeranyl diphosphate + 3 H+ + 3 NADPH <=> Phytyl diphosphate + 3 NADP+ (R02063, EC 1.3.1.83). Catalysed by geranylgeranyl diphosphate/geranylgeranyl-bacteriochlorophyllide a reductase: A8O14_08475.
1-(5'-Phosphoribosyl)-5-amino-4-imidazolecarboxamide <=> 5-Amino-4-imidazolecarboxyamide. 1-(5'-Phosphoribosyl)-5-amino-4-imidazolecarboxamide + Diphosphate <=> 5-Amino-4-imidazolecarboxyamide + 5-Phospho-alpha-D-ribose 1-diphosphate (R04378, EC 2.4.2.7). Catalysed by adenine phosphoribosyltransferase: A8O14_05645.
all-trans-Neurosporene <=> Chloroxanthin. all-trans-Neurosporene + H2O <=> Chloroxanthin (R07532, EC 4.2.1.131). Catalysed by carotenoid 1,2-hydratase: A8O14_08370.
Chloroxanthin <=> 3,4-Dihydrospheroidene. Chloroxanthin + S-Adenosyl-L-methionine <=> 3,4-Dihydrospheroidene + S-Adenosyl-L-homocysteine (R07533, EC 2.1.1.210). Catalysed by demethylspheroidene O-methyltransferase: A8O14_08310.
Chloroxanthin <=> Demethylspheroidene (R07534, EC 1.3.99.27). Catalysed by 1-hydroxycarotenoid 3,4-desaturase: A8O14_08375.
Demethylspheroidene <=> Spheroidene. Demethylspheroidene + S-Adenosyl-L-methionine <=> Spheroidene + S-Adenosyl-L-homocysteine (R07535, EC 2.1.1.210). Catalysed by demethylspheroidene O-methyltransferase: A8O14_08310.
Spheroidene <=> Hydroxyspheroidene. Spheroidene + H2O <=> Hydroxyspheroidene (R07536, EC 4.2.1.131). Catalysed by carotenoid 1,2-hydratase: A8O14_08370.
Spheroidenone <=> Hydroxyspheroidenone. Spheroidenone + H2O <=> Hydroxyspheroidenone (R07539, EC 4.2.1.131). Catalysed by carotenoid 1,2-hydratase: A8O14_08370.
Dimethylallyl diphosphate <=> tRNA containing 6-isopentenyladenosine. Dimethylallyl diphosphate + tRNA adenine <=> Diphosphate + tRNA containing 6-isopentenyladenosine (R01122, EC 2.5.1.75). Catalysed by tRNA dimethylallyltransferase: A8O14_09780.
3-Methyl-2-oxobutanoic acid <=> L-Valine. L-Valine + Pyruvate <=> 3-Methyl-2-oxobutanoic acid + L-Alanine (R01215, EC 2.6.1.66). Catalysed by alanine-synthesizing transaminase: A8O14_02215.
D-Fructose 1-phosphate <=> Glycerone phosphate. D-Fructose 1-phosphate <=> Glycerone phosphate + D-Glyceraldehyde (R02568, EC 4.1.2.13). Catalysed by fructose-bisphosphate aldolase, class II: A8O14_10035.
D-Mannose <=> D-Mannose 6-phosphate. Protein N(pi)-phospho-L-histidine + D-Mannose <=> Protein histidine + D-Mannose 6-phosphate (R02630, EC 2.7.1.191). Catalysed by mannose PTS system EIIA component: A8O14_10880.
CTP <=> CMP. CTP + H2O <=> CMP + Diphosphate (R00515, EC 3.6.1.-). Catalysed by nucleoside triphosphate pyrophosphatase: A8O14_07380.
CMP <=> Cytidine. CMP + H2O <=> Cytidine + Orthophosphate (R00511, EC 3.1.3.5). Catalysed by 5'-nucleotidase: A8O14_06385, A8O14_07910, A8O14_10615; 5'/3'-nucleotidase: A8O14_03890.
Cytidine <=> Cytosine. Cytidine + Orthophosphate <=> Cytosine + alpha-D-Ribose 1-phosphate (R02296, EC 2.4.2.2). Catalysed by purine/pyrimidine-nucleoside phosphorylase: A8O14_09740.
CDP <=> CMP. ATP + CMP <=> ADP + CDP (R00512, EC 2.7.4.25). Catalysed by CMP/dCMP kinase: A8O14_07750.
dCTP <=> dUTP. dCTP + H2O <=> dUTP + Ammonia (R02325, EC 3.5.4.13). Catalysed by dCTP deaminase: dcd (A8O14_07205).
dUDP <=> dUMP. ATP + dUMP <=> ADP + dUDP (R02098, EC 2.7.4.9). Catalysed by dTMP kinase: A8O14_05200.
L-Serine <=> 5,10-Methylenetetrahydromethanopterin. L-Serine + 5,6,7,8-Tetrahydromethanopterin <=> 5,10-Methylenetetrahydromethanopterin + Glycine + H2O (R09099, EC 2.1.2.1). Catalysed by glycine hydroxymethyltransferase: glyA.
D-Glycerate <=> 2-Hydroxy-3-oxopropanoate. D-Glycerate + NAD+ <=> 2-Hydroxy-3-oxopropanoate + NADH + H+ (R01745, EC 1.1.1.60). Catalysed by 2-hydroxy-3-oxopropionate reductase: A8O14_05240.
D-Glycerate <=> 2-Hydroxy-3-oxopropanoate. D-Glycerate + NADP+ <=> 2-Hydroxy-3-oxopropanoate + NADPH + H+ (R01747, EC 1.1.1.60). Catalysed by 2-hydroxy-3-oxopropionate reductase: A8O14_05240.
N-Acetyl-D-glucosamine <=> N-Acetyl-alpha-D-glucosamine 1-phosphate. N-Acetyl-D-glucosamine + ATP <=> N-Acetyl-alpha-D-glucosamine 1-phosphate + ADP (R08968, EC 2.7.1.162, 2.7.1.-). Catalysed by N-acetylmuramate 1-kinase: A8O14_10460.
Chitobiose <=> N-Acetyl-D-glucosamine. Chitobiose + H2O <=> 2 N-Acetyl-D-glucosamine (R00022, EC 3.2.1.52). Catalysed by beta-N-acetylhexosaminidase: A8O14_02085.
Uroporphyrinogen I <=> Coproporphyrinogen I. Uroporphyrinogen I <=> Coproporphyrinogen I + 4 CO2 (R04972, EC 4.1.1.37). Catalysed by uroporphyrinogen decarboxylase: A8O14_00125, A8O14_08505.
Protoporphyrin <=> Magnesium protoporphyrin. ATP + Protoporphyrin + Magnesium cation + H2O <=> ADP + Orthophosphate + Magnesium protoporphyrin + 2 H+ (R03877, EC 6.6.1.1). Catalysed by magnesium chelatase subunit H: A8O14_08410; magnesium chelatase subunit D: A8O14_08295; magnesium chelatase subunit I: A8O14_08290.
Magnesium protoporphyrin <=> Magnesium protoporphyrin monomethyl ester. S-Adenosyl-L-methionine + Magnesium protoporphyrin <=> S-Adenosyl-L-homocysteine + Magnesium protoporphyrin monomethyl ester (R04237, EC 2.1.1.11). Catalysed by magnesium-protoporphyrin O-methyltransferase: A8O14_08420.
Links NADPH + Magnesium protoporphyrin monomethyl ester and NADP+ + Divinylprotochlorophyllide. Magnesium protoporphyrin monomethyl ester + 3 NADPH + 3 H+ + 3 Oxygen <=> Divinylprotochlorophyllide + 3 NADP+ + 5 H2O (R10068, EC 1.14.13.81). Catalysed by magnesium-protoporphyrin IX monomethyl ester (oxidative) cyclase: A8O14_08450.
Chlorophyllide <=> Chlorophyll a. Chlorophyllide + Phytyl diphosphate <=> Chlorophyll a + Diphosphate (R06284, EC 2.5.1.62). Catalysed by chlorophyll/bacteriochlorophyll a synthase: A8O14_08465.
Protochlorophyllide <=> Chlorophyllide. Chlorophyllide + Oxidized ferredoxin + 2 ADP + 2 Orthophosphate <=> Protochlorophyllide + Reduced ferredoxin + 2 ATP + 2 H2O (R06282, EC 1.3.7.7). Catalysed by light-independent protochlorophyllide reductase subunit L: A8O14_08415; light-independent protochlorophyllide reductase subunit N: A8O14_08400; light-independent protochlorophyllide reductase subunit B: A8O14_08405.
Heme <=> Heme O. Heme + H2O + trans,trans-Farnesyl diphosphate <=> Heme O + Diphosphate (R07411, EC 2.5.1.141). Catalysed by heme o synthase: A8O14_10770.
Heme O <=> Heme A. Heme O + H2O + 2 Acceptor <=> Heme A + 2 Reduced acceptor (R07412, EC 1.17.99.9). Catalysed by heme a synthase: A8O14_10775.
Hydroxyproline <=> L-1-Pyrroline-3-hydroxy-5-carboxylate. Hydroxyproline + NAD+ <=> L-1-Pyrroline-3-hydroxy-5-carboxylate + NADH + H+ (R03291, EC 1.5.1.2). Catalysed by pyrroline-5-carboxylate reductase: A8O14_09905.
Hydroxyproline <=> L-1-Pyrroline-3-hydroxy-5-carboxylate. Hydroxyproline + NADP+ <=> L-1-Pyrroline-3-hydroxy-5-carboxylate + NADPH + H+ (R03293, EC 1.5.1.2). Catalysed by pyrroline-5-carboxylate reductase: A8O14_09905.
alpha-D-Ribose 1-phosphate <=> D-Ribose 5-phosphate (R01057, EC 5.4.2.2). Catalysed by phosphomannomutase / phosphoglucomutase: A8O14_06015.
UMP <=> UTP. UTP + H2O <=> UMP + Diphosphate (R00662, EC 3.6.1.-). Catalysed by nucleoside triphosphate pyrophosphatase: A8O14_07380.
UMP <=> Uridine. UMP + H2O <=> Uridine + Orthophosphate (R00963, EC 3.1.3.5). Catalysed by 5'-nucleotidase: A8O14_06385, A8O14_07910, A8O14_10615; 5'/3'-nucleotidase: A8O14_03890.
UMP <=> Uracil. UMP + Diphosphate <=> Uracil + 5-Phospho-alpha-D-ribose 1-diphosphate (R00966, EC 2.4.2.9). Catalysed by pyrimidine operon attenuation protein / uracil phosphoribosyltransferase: A8O14_01315.
Thiamin diphosphate <=> Thiamin monophosphate. Thiamin diphosphate + H2O <=> Thiamin monophosphate + Orthophosphate (R00615, EC 3.6.1.-). Catalysed by ribosome biogenesis GTPase / thiamine phosphate phosphatase: A8O14_07635.
Thiamin diphosphate <=> Thiamin triphosphate. Thiamin diphosphate + ADP <=> Thiamin triphosphate + AMP (R11319, EC 2.7.4.3). Catalysed by adenylate kinase: A8O14_01515.
1-Phosphatidyl-D-myo-inositol <=> Inositol 1-phosphate. 1-Phosphatidyl-D-myo-inositol + H2O <=> Inositol 1-phosphate + 1,2-Diacyl-sn-glycerol (R03332, EC 3.1.4.3). Catalysed by phospholipase C: A8O14_11380.
Inositol 1-phosphate <=> myo-Inositol. Inositol 1-phosphate + H2O <=> myo-Inositol + Orthophosphate (R01185, EC 3.1.3.25). Catalysed by myo-inositol-1(or 4)-monophosphatase: A8O14_05735.
Menaquinone <=> Menaquinol. Menaquinone + H+ + NADH <=> Menaquinol + NAD+ (R02964, EC 1.6.5.2). Catalysed by NAD(P)H dehydrogenase (quinone): A8O14_05130, A8O14_09005.
2-Polyprenyl-6-methoxyphenol <=> 2-Polyprenyl-6-methoxy-1,4-benzoquinone. 2-Polyprenyl-6-methoxyphenol + Oxygen <=> 2-Polyprenyl-6-methoxy-1,4-benzoquinone + H2O (R08773, EC 1.14.13.-). Catalysed by 2-octaprenyl-6-methoxyphenol hydroxylase: A8O14_10475.
2-Polyprenyl-6-methoxy-1,4-benzoquinone <=> 2-Polyprenyl-3-methyl-6-methoxy-1,4-benzoquinone. 2-Polyprenyl-6-methoxy-1,4-benzoquinone + S-Adenosyl-L-methionine <=> 2-Polyprenyl-3-methyl-6-methoxy-1,4-benzoquinone + S-Adenosyl-L-homocysteine (R08774). Catalysed by demethylmenaquinone methyltransferase / 2-methoxy-6-polyprenyl-1,4-benzoquinol methylase: A8O14_10595.
2-Polyprenyl-3-methyl-6-methoxy-1,4-benzoquinone <=> 2-Polyprenyl-3-methyl-5-hydroxy-6-methoxy-1,4-benzoquinone. 2-Polyprenyl-3-methyl-6-methoxy-1,4-benzoquinone + Reduced acceptor + Oxygen <=> 2-Polyprenyl-3-methyl-5-hydroxy-6-methoxy-1,4-benzoquinone + Acceptor + H2O (R08775, EC 1.14.13.-). Catalysed by 3-demethoxyubiquinol 3-hydroxylase: A8O14_00865, A8O14_09410.
Links Ubiquinol and Ubiquinone. 2 Ubiquinol + Oxygen + 4 H+ <=> 2 Ubiquinone + 2 H2O + 4 H+ (R11325, EC 7.1.1.7). Catalysed by cytochrome bd ubiquinol oxidase subunit I: A8O14_08610; cytochrome bd ubiquinol oxidase subunit II: A8O14_08615.
meso-2,6-Diaminoheptanedioate <=> UDP-N-acetylmuramoyl-L-alanyl-gamma-D-glutamyl-meso-2,6-diaminopimelate. ATP + UDP-N-acetylmuramoyl-L-alanyl-D-glutamate + meso-2,6-Diaminoheptanedioate <=> ADP + Orthophosphate + UDP-N-acetylmuramoyl-L-alanyl-gamma-D-glutamyl-meso-2,6-diaminopimelate (R02788, EC 6.3.2.13). Catalysed by UDP-N-acetylmuramoyl-L-alanyl-D-glutamate--2,6-diaminopimelate ligase: A8O14_00890.
UDP-N-acetylmuramoyl-L-alanyl-gamma-D-glutamyl-meso-2,6-diaminopimelate <=> UDP-N-acetylmuramoyl-L-alanyl-D-glutamyl-6-carboxy-L-lysyl-D-alanyl-D-alanine. ATP + UDP-N-acetylmuramoyl-L-alanyl-gamma-D-glutamyl-meso-2,6-diaminopimelate + D-Alanyl-D-alanine <=> ADP + Orthophosphate + UDP-N-acetylmuramoyl-L-alanyl-D-glutamyl-6-carboxy-L-lysyl-D-alanyl-D-alanine (R04617, EC 6.3.2.10). Catalysed by UDP-N-acetylmuramoyl-tripeptide--D-alanyl-D-alanine ligase: A8O14_00895.
UDP-N-acetylmuramoyl-L-alanyl-D-glutamyl-6-carboxy-L-lysyl-D-alanyl-D-alanine <=> Undecaprenyl-diphospho-N-acetylmuramoyl-L-alanyl-D-glutamyl-meso-2,6-diaminopimeloyl-D-alanyl-D-alanine. UDP-N-acetylmuramoyl-L-alanyl-D-glutamyl-6-carboxy-L-lysyl-D-alanyl-D-alanine + di-trans,poly-cis-Undecaprenyl phosphate <=> UMP + Undecaprenyl-diphospho-N-acetylmuramoyl-L-alanyl-D-glutamyl-meso-2,6-diaminopimeloyl-D-alanyl-D-alanine (R05630, EC 2.7.8.13). Catalysed by phospho-N-acetylmuramoyl-pentapeptide-transferase: A8O14_00900.
Undecaprenyl-diphospho-N-acetylmuramoyl-L-alanyl-D-glutamyl-meso-2,6-diaminopimeloyl-D-alanyl-D-alanine <=> Undecaprenyl-diphospho-N-acetylmuramoyl-(N-acetylglucosamine)-L-alanyl-D-glutamyl-meso-2,6-diaminopimeloyl-D-alanyl-D-alanine. Undecaprenyl-diphospho-N-acetylmuramoyl-L-alanyl-D-glutamyl-meso-2,6-diaminopimeloyl-D-alanyl-D-alanine + UDP-N-acetyl-alpha-D-glucosamine <=> Undecaprenyl-diphospho-N-acetylmuramoyl-(N-acetylglucosamine)-L-alanyl-D-glutamyl-meso-2,6-diaminopimeloyl-D-alanyl-D-alanine + UDP (R05032, EC 2.4.1.227). Catalysed by UDP-N-acetylglucosamine--N-acetylmuramyl-(pentapeptide) pyrophosphoryl-undecaprenol N-acetylglucosamine transferase: A8O14_00915.
D-Glucarate <=> 5-Dehydro-4-deoxy-D-glucarate. D-Glucarate <=> 5-Dehydro-4-deoxy-D-glucarate + H2O (R02752, EC 4.2.1.40). Catalysed by glucarate dehydratase: A8O14_03730.
